AGORA 1.03 Tatumella ptyseos ATCC 33301: Sulfur metabolism
Organism: Tatumella ptyseos ATCC 33301
4 reactions and 5 genes.

reaction | equation | compartment | EC | gene rule | PMID
Sulfate adenyltransferase | ATP + GTP + H2O + sulfate -> 5-adenylyl sulfate(2-) + GDP + phosphate + Diphosphate | cytosol | 2.7.7.4 | g.206562.CDS.444 and g.206562.CDS.718 | -
Thiosulfate Sulfurtransferase | hydrogen cyanide + thiosulfate(2-) <-> H+ + Sulfite + thiocyanate | cytosol | - | g.206562.CDS.2479 | -
AMP,sulfite:thioredoxin-disulfide oxidoreductase(adenosine-5-phosphosulfate-forming) | H2O + Phosphoadenosine phosphosulfate + Reduced thioredoxin -> AMP + 2 H+ + phosphate + Sulfite + Oxidized thioredoxin | cytosol | - | g.206562.CDS.565 and unknown gene | -
Thioredoxin reductase (EC 1.8.1.9) | H+ + NADPH + Oxidized thioredoxin <-> NADP+ + Reduced thioredoxin | cytosol | - | g.206562.CDS.2331 | -

Genes: g.206562.CDS.565, g.206562.CDS.444, g.206562.CDS.718, g.206562.CDS.2479, g.206562.CDS.2331